Reactions with no subsystem in an organism or community that the file does not name (part 65 of 112)
Subsystem of modelKMX_HSA (edkerk/pcSecYeastSpecies), a genome-scale metabolic model of an organism or community that the file does not name. It holds 17131 reactions and 738 genes.

- 383 ATP + 383 H2O + KLMA 50082 subunit → 383 H+ + 383 ADP + 383 phosphate + 24 L-glycine + 26 L-serine + 17 L-glutamate + 8 L-glutamine + 17 L-aspartate + 18 L-alanine + 14 L-asparagine + 2 L-arginine + 15 L-threonine + 4 L-cysteine + 5 L-tryptophan + 5 L-methionine + 27 L-leucine + 15 L-valine + 15 L-isoleucine + 27 L-lysine + 15 L-proline + 9 L-histidine + 16 L-phenylalanine + 17 L-tyrosine in the cytoplasm. r_KLMA_50082_subunit_degradation, no gene assigned.
- KLMA 50084 peptide → KLMA 50084 folding in the cytoplasm. KLMA_50084 folding into c, no gene assigned.
- KLMA 50084 folding → KLMA 50084 misfolding in the cytoplasm. KLMA_50084 Misfolding, no gene assigned.
- KLMA 50084 misfolding → KLMA 50084 subunit in the cytoplasm. KLMA_50084 Misfolding, no gene assigned.
- 1129 ATP + 1129 H2O + KLMA 50084 subunit → 1129 H+ + 1129 ADP + 1129 phosphate + 53 L-glycine + 94 L-serine + 53 L-glutamate + 36 L-glutamine + 57 L-aspartate + 33 L-alanine + 43 L-asparagine + 36 L-arginine + 44 L-threonine + 12 L-cysteine + 16 L-tryptophan + 15 L-methionine + 93 L-leucine + 57 L-valine + 60 L-isoleucine + 50 L-lysine + 31 L-proline + 28 L-histidine + 30 L-phenylalanine + 29 L-tyrosine in the cytoplasm. r_KLMA_50084_subunit_degradation, no gene assigned.
- KLMA 50087 peptide → KLMA 50087 translocate 1 in the cytoplasm. KLMA_50087_Post_translation_PSTA_sec_RAC_complex, no gene assigned.
- ATP + H2O + KLMA 50087 translocate 1 → H+ + ADP + phosphate + KLMA 50087 translocate 2 in the cytoplasm. KLMA_50087_Post_translation_PSTA_sec_Ssa1_Ydj1_Snl1_complex, no gene assigned.
- KLMA 50087 translocate 2 → KLMA 50087 translocate 3 in the cytoplasm. KLMA_50087_Post_translation_PSTA_sec_SEC61SEC63C_complex, no gene assigned.
- KLMA 50112 peptide → KLMA 50112 translocate 1 in the cytoplasm. KLMA_50112_Post_translation_PSTA_sec_RAC_complex, no gene assigned.
- ATP + H2O + KLMA 50112 translocate 1 → H+ + ADP + phosphate + KLMA 50112 translocate 2 in the cytoplasm. KLMA_50112_Post_translation_PSTA_sec_Ssa1_Ydj1_Snl1_complex, no gene assigned.
- KLMA 50112 translocate 2 → KLMA 50112 translocate 3 in the cytoplasm. KLMA_50112_Post_translation_PSTA_sec_SEC61SEC63C_complex, no gene assigned.
- KLMA 50113 peptide → KLMA 50113 folding in the cytoplasm. KLMA_50113 folding into c, no gene assigned.
- KLMA 50113 folding → KLMA 50113 misfolding in the cytoplasm. KLMA_50113 Misfolding, no gene assigned.
- KLMA 50113 misfolding → KLMA 50113 subunit in the cytoplasm. KLMA_50113 Misfolding, no gene assigned.
- 2017 ATP + 2017 H2O + KLMA 50113 subunit → 2017 H+ + 2017 ADP + 2017 phosphate + 58 L-glycine + 123 L-serine + 146 L-glutamate + 74 L-glutamine + 74 L-aspartate + 89 L-alanine + 87 L-asparagine + 75 L-arginine + 78 L-threonine + 13 L-cysteine + 17 L-tryptophan + 25 L-methionine + 163 L-leucine + 98 L-valine + 115 L-isoleucine + 125 L-lysine + 46 L-proline + 31 L-histidine + 59 L-phenylalanine + 57 L-tyrosine in the cytoplasm. r_KLMA_50113_subunit_degradation, no gene assigned.
- KLMA 50117 peptide → KLMA 50117 folding in the cytoplasm. KLMA_50117 folding into c, no gene assigned.
- KLMA 50117 folding → KLMA 50117 misfolding in the cytoplasm. KLMA_50117 Misfolding, no gene assigned.
- KLMA 50117 misfolding → KLMA 50117 subunit in the cytoplasm. KLMA_50117 Misfolding, no gene assigned.
- 581 ATP + 581 H2O + KLMA 50117 subunit → 581 H+ + 581 ADP + 581 phosphate + 28 L-glycine + 40 L-serine + 30 L-glutamate + 11 L-glutamine + 32 L-aspartate + 37 L-alanine + 27 L-asparagine + 14 L-arginine + 21 L-threonine + 3 L-cysteine + 3 L-tryptophan + 4 L-methionine + 44 L-leucine + 38 L-valine + 36 L-isoleucine + 33 L-lysine + 9 L-proline + 13 L-histidine + 13 L-phenylalanine + 12 L-tyrosine in the cytoplasm. r_KLMA_50117_subunit_degradation, no gene assigned.
- KLMA 50118 peptide → KLMA 50118 translocate 1 in the cytoplasm. KLMA_50118_Post_translation_PSTA_sec_RAC_complex, no gene assigned.
- ATP + H2O + KLMA 50118 translocate 1 → H+ + ADP + phosphate + KLMA 50118 translocate 2 in the cytoplasm. KLMA_50118_Post_translation_PSTA_sec_Ssa1_Ydj1_Snl1_complex, no gene assigned.
- KLMA 50118 translocate 2 → KLMA 50118 translocate 3 in the cytoplasm. KLMA_50118_Post_translation_PSTA_sec_SEC61SEC63C_complex, no gene assigned.
- KLMA 50121 peptide → KLMA 50121 translocate 1 in the cytoplasm. KLMA_50121 signal peptide recognition, no gene assigned.
- KLMA 50121 translocate 1 → KLMA 50121 translocate 2 in the cytoplasm. KLMA_50121 signal peptide recognition, no gene assigned.
- 2 H2O + 2 GTP + KLMA 50121 translocate 2 → H+ + 2 phosphate + 2 GDP + KLMA 50121 translocate 3 in the cytoplasm. Biding of KLMA_50121-SRPC-SRC to the translocator SEC61C SRCPC and SRC dissociation, no gene assigned.
- 2 H2O + 2 GTP + KLMA 50121 translocate 2 → H+ + 2 phosphate + 2 GDP + KLMA 50121 translocate 3 in the cytoplasm. Biding of KLMA_50121-SRPC-SRC to the translocator SEC61C alternative SRCPC and SRC dissociation, no gene assigned.
- KLMA 50129 peptide → KLMA 50129 folding in the cytoplasm. KLMA_50129 folding into c, no gene assigned.
- KLMA 50129 folding → KLMA 50129 misfolding in the cytoplasm. KLMA_50129 Misfolding, no gene assigned.
- KLMA 50129 misfolding → KLMA 50129 subunit in the cytoplasm. KLMA_50129 Misfolding, no gene assigned.
- 1062 ATP + 1062 H2O + KLMA 50129 subunit → 1062 H+ + 1062 ADP + 1062 phosphate + 56 L-glycine + 78 L-serine + 31 L-glutamate + 39 L-glutamine + 53 L-aspartate + 44 L-alanine + 44 L-asparagine + 49 L-arginine + 48 L-threonine + 4 L-cysteine + 4 L-tryptophan + 24 L-methionine + 73 L-leucine + 36 L-valine + 42 L-isoleucine + 54 L-lysine + 42 L-proline + 42 L-histidine + 24 L-phenylalanine + 31 L-tyrosine in the cytoplasm. r_KLMA_50129_subunit_degradation, no gene assigned.
- KLMA 50139 peptide → KLMA 50139 translocate 1 in the cytoplasm. KLMA_50139_Post_translation_PSTA_sec_RAC_complex, no gene assigned.
- ATP + H2O + KLMA 50139 translocate 1 → H+ + ADP + phosphate + KLMA 50139 translocate 2 in the cytoplasm. KLMA_50139_Post_translation_PSTA_sec_Ssa1_Ydj1_Snl1_complex, no gene assigned.
- KLMA 50139 translocate 2 → KLMA 50139 translocate 3 in the cytoplasm. KLMA_50139_Post_translation_PSTA_sec_SEC61SEC63C_complex, no gene assigned.
- KLMA 50144 peptide → KLMA 50144 translocate 1 in the cytoplasm. KLMA_50144_Post_translation_PSTA_sec_RAC_complex, no gene assigned.
- ATP + H2O + KLMA 50144 translocate 1 → H+ + ADP + phosphate + KLMA 50144 translocate 2 in the cytoplasm. KLMA_50144_Post_translation_PSTA_sec_Ssa1_Ydj1_Snl1_complex, no gene assigned.
- KLMA 50144 translocate 2 → KLMA 50144 translocate 3 in the cytoplasm. KLMA_50144_Post_translation_PSTA_sec_SEC61SEC63C_complex, no gene assigned.
- KLMA 50151 peptide → KLMA 50151 folding in the cytoplasm. KLMA_50151 folding into c, no gene assigned.
- KLMA 50151 folding → KLMA 50151 misfolding in the cytoplasm. KLMA_50151 Misfolding, no gene assigned.
- KLMA 50151 misfolding → KLMA 50151 subunit in the cytoplasm. KLMA_50151 Misfolding, no gene assigned.
- 620 ATP + 620 H2O + KLMA 50151 subunit → 620 H+ + 620 ADP + 620 phosphate + 32 L-glycine + 44 L-serine + 24 L-glutamate + 24 L-glutamine + 35 L-aspartate + 20 L-alanine + 19 L-asparagine + 17 L-arginine + 26 L-threonine + 10 L-cysteine + 9 L-tryptophan + 15 L-methionine + 51 L-leucine + 20 L-valine + 25 L-isoleucine + 34 L-lysine + 24 L-proline + 8 L-histidine + 24 L-phenylalanine + 17 L-tyrosine in the cytoplasm. r_KLMA_50151_subunit_degradation, no gene assigned.
- KLMA 50154 peptide → KLMA 50154 folding in the cytoplasm. KLMA_50154 folding into c, no gene assigned.
- KLMA 50154 folding → KLMA 50154 misfolding in the cytoplasm. KLMA_50154 Misfolding, no gene assigned.
- KLMA 50154 misfolding → KLMA 50154 subunit in the cytoplasm. KLMA_50154 Misfolding, no gene assigned.
- 1019 ATP + 1019 H2O + KLMA 50154 subunit → 1019 H+ + 1019 ADP + 1019 phosphate + 61 L-glycine + 50 L-serine + 55 L-glutamate + 28 L-glutamine + 58 L-aspartate + 67 L-alanine + 21 L-asparagine + 32 L-arginine + 45 L-threonine + 11 L-cysteine + 9 L-tryptophan + 18 L-methionine + 55 L-leucine + 50 L-valine + 55 L-isoleucine + 58 L-lysine + 44 L-proline + 22 L-histidine + 32 L-phenylalanine + 14 L-tyrosine in the cytoplasm. r_KLMA_50154_subunit_degradation, no gene assigned.
- KLMA 50161 peptide → KLMA 50161 folding in the cytoplasm. KLMA_50161 folding into c, no gene assigned.
- KLMA 50161 folding → KLMA 50161 misfolding in the cytoplasm. KLMA_50161 Misfolding, no gene assigned.
- KLMA 50161 misfolding → KLMA 50161 subunit in the cytoplasm. KLMA_50161 Misfolding, no gene assigned.
- 764 ATP + 764 H2O + KLMA 50161 subunit → 764 H+ + 764 ADP + 764 phosphate + 55 L-glycine + 43 L-serine + 43 L-glutamate + 12 L-glutamine + 38 L-aspartate + 51 L-alanine + 24 L-asparagine + 16 L-arginine + 28 L-threonine + 8 L-cysteine + L-tryptophan + 9 L-methionine + 51 L-leucine + 60 L-valine + 30 L-isoleucine + 48 L-lysine + 20 L-proline + 14 L-histidine + 26 L-phenylalanine + 12 L-tyrosine in the cytoplasm. r_KLMA_50161_subunit_degradation, no gene assigned.
- KLMA 50177 peptide → KLMA 50177 translocate 1 in the cytoplasm. KLMA_50177 signal peptide recognition, no gene assigned.
- KLMA 50177 translocate 1 → KLMA 50177 translocate 2 in the cytoplasm. KLMA_50177 signal peptide recognition, no gene assigned.
- 2 H2O + 2 GTP + KLMA 50177 translocate 2 → H+ + 2 phosphate + 2 GDP + KLMA 50177 translocate 3 in the cytoplasm. Biding of KLMA_50177-SRPC-SRC to the translocator SEC61C SRCPC and SRC dissociation, no gene assigned.
- 2 H2O + 2 GTP + KLMA 50177 translocate 2 → H+ + 2 phosphate + 2 GDP + KLMA 50177 translocate 3 in the cytoplasm. Biding of KLMA_50177-SRPC-SRC to the translocator SEC61C alternative SRCPC and SRC dissociation, no gene assigned.
- KLMA 50178 peptide → KLMA 50178 folding in the cytoplasm. KLMA_50178 folding into c, no gene assigned.
- KLMA 50178 folding → KLMA 50178 misfolding in the cytoplasm. KLMA_50178 Misfolding, no gene assigned.
- KLMA 50178 misfolding → KLMA 50178 subunit in the cytoplasm. KLMA_50178 Misfolding, no gene assigned.
- 568 ATP + 568 H2O + KLMA 50178 subunit → 568 H+ + 568 ADP + 568 phosphate + 34 L-glycine + 32 L-serine + 33 L-glutamate + 15 L-glutamine + 18 L-aspartate + 39 L-alanine + 20 L-asparagine + 17 L-arginine + 17 L-threonine + 10 L-cysteine + 3 L-tryptophan + 6 L-methionine + 44 L-leucine + 30 L-valine + 30 L-isoleucine + 26 L-lysine + 21 L-proline + 14 L-histidine + 17 L-phenylalanine + 12 L-tyrosine in the cytoplasm. r_KLMA_50178_subunit_degradation, no gene assigned.
- KLMA 50183 peptide → KLMA 50183 folding in the cytoplasm. KLMA_50183 folding into c, no gene assigned.
- KLMA 50183 folding → KLMA 50183 misfolding in the cytoplasm. KLMA_50183 Misfolding, no gene assigned.
- KLMA 50183 misfolding → KLMA 50183 subunit in the cytoplasm. KLMA_50183 Misfolding, no gene assigned.
- 499 ATP + 499 H2O + KLMA 50183 subunit → 499 H+ + 499 ADP + 499 phosphate + 41 L-glycine + 28 L-serine + 24 L-glutamate + 14 L-glutamine + 21 L-aspartate + 30 L-alanine + 14 L-asparagine + 15 L-arginine + 24 L-threonine + 5 L-cysteine + 14 L-methionine + 32 L-leucine + 35 L-valine + 23 L-isoleucine + 28 L-lysine + 9 L-proline + 5 L-histidine + 11 L-phenylalanine + 12 L-tyrosine in the cytoplasm. r_KLMA_50183_subunit_degradation, no gene assigned.
- KLMA 50192 peptide → KLMA 50192 translocate 1 in the cytoplasm. KLMA_50192 signal peptide recognition, no gene assigned.
- KLMA 50192 translocate 1 → KLMA 50192 translocate 2 in the cytoplasm. KLMA_50192 signal peptide recognition, no gene assigned.
- 2 H2O + 2 GTP + KLMA 50192 translocate 2 → H+ + 2 phosphate + 2 GDP + KLMA 50192 translocate 3 in the cytoplasm. Biding of KLMA_50192-SRPC-SRC to the translocator SEC61C SRCPC and SRC dissociation, no gene assigned.
- 2 H2O + 2 GTP + KLMA 50192 translocate 2 → H+ + 2 phosphate + 2 GDP + KLMA 50192 translocate 3 in the cytoplasm. Biding of KLMA_50192-SRPC-SRC to the translocator SEC61C alternative SRCPC and SRC dissociation, no gene assigned.
- KLMA 50193 peptide → KLMA 50193 folding in the cytoplasm. KLMA_50193 folding into c, no gene assigned.
- KLMA 50193 folding → KLMA 50193 misfolding in the cytoplasm. KLMA_50193 Misfolding, no gene assigned.
- KLMA 50193 misfolding → KLMA 50193 subunit in the cytoplasm. KLMA_50193 Misfolding, no gene assigned.
- 718 ATP + 718 H2O + KLMA 50193 subunit → 718 H+ + 718 ADP + 718 phosphate + 29 L-glycine + 46 L-serine + 44 L-glutamate + 14 L-glutamine + 39 L-aspartate + 26 L-alanine + 22 L-asparagine + 39 L-arginine + 30 L-threonine + 6 L-cysteine + 5 L-tryptophan + 16 L-methionine + 51 L-leucine + 37 L-valine + 30 L-isoleucine + 41 L-lysine + 21 L-proline + 10 L-histidine + 23 L-phenylalanine + 25 L-tyrosine in the cytoplasm. r_KLMA_50193_subunit_degradation, no gene assigned.
- KLMA 50195 peptide → KLMA 50195 translocate 1 in the cytoplasm. KLMA_50195_Post_translation_PSTA_sec_RAC_complex, no gene assigned.
- ATP + H2O + KLMA 50195 translocate 1 → H+ + ADP + phosphate + KLMA 50195 translocate 2 in the cytoplasm. KLMA_50195_Post_translation_PSTA_sec_Ssa1_Ydj1_Snl1_complex, no gene assigned.
- KLMA 50195 translocate 2 → KLMA 50195 translocate 3 in the cytoplasm. KLMA_50195_Post_translation_PSTA_sec_SEC61SEC63C_complex, no gene assigned.
- KLMA 50197 peptide → KLMA 50197 translocate 1 in the cytoplasm. KLMA_50197_Post_translation_PSTA_sec_RAC_complex, no gene assigned.
- ATP + H2O + KLMA 50197 translocate 1 → H+ + ADP + phosphate + KLMA 50197 translocate 2 in the cytoplasm. KLMA_50197_Post_translation_PSTA_sec_Ssa1_Ydj1_Snl1_complex, no gene assigned.
- KLMA 50197 translocate 2 → KLMA 50197 translocate 3 in the cytoplasm. KLMA_50197_Post_translation_PSTA_sec_SEC61SEC63C_complex, no gene assigned.
- KLMA 50217 peptide → KLMA 50217 folding in the cytoplasm. KLMA_50217 folding into c, no gene assigned.
- KLMA 50217 folding → KLMA 50217 misfolding in the cytoplasm. KLMA_50217 Misfolding, no gene assigned.
- KLMA 50217 misfolding → KLMA 50217 subunit in the cytoplasm. KLMA_50217 Misfolding, no gene assigned.
- 413 ATP + 413 H2O + KLMA 50217 subunit → 413 H+ + 413 ADP + 413 phosphate + 24 L-glycine + 19 L-serine + 22 L-glutamate + 10 L-glutamine + 21 L-aspartate + 13 L-alanine + 15 L-asparagine + 16 L-arginine + 22 L-threonine + 4 L-cysteine + 2 L-tryptophan + 9 L-methionine + 31 L-leucine + 14 L-valine + 21 L-isoleucine + 27 L-lysine + 13 L-proline + 9 L-histidine + 15 L-phenylalanine + 12 L-tyrosine in the cytoplasm. r_KLMA_50217_subunit_degradation, no gene assigned.
- KLMA 50226 peptide → KLMA 50226 folding in the cytoplasm. KLMA_50226 folding into c, no gene assigned.
- KLMA 50226 folding → KLMA 50226 misfolding in the cytoplasm. KLMA_50226 Misfolding, no gene assigned.
- KLMA 50226 misfolding → KLMA 50226 subunit in the cytoplasm. KLMA_50226 Misfolding, no gene assigned.
- 273 ATP + 273 H2O + KLMA 50226 subunit → 273 H+ + 273 ADP + 273 phosphate + 14 L-glycine + 17 L-serine + 13 L-glutamate + 9 L-glutamine + 17 L-aspartate + 8 L-alanine + 8 L-asparagine + 11 L-arginine + 9 L-threonine + L-cysteine + 2 L-tryptophan + 4 L-methionine + 22 L-leucine + 18 L-valine + 13 L-isoleucine + 15 L-lysine + 9 L-proline + 2 L-histidine + 11 L-phenylalanine + 8 L-tyrosine in the cytoplasm. r_KLMA_50226_subunit_degradation, no gene assigned.
- KLMA 50229 peptide → KLMA 50229 folding in the cytoplasm. KLMA_50229 folding into c, no gene assigned.
- KLMA 50229 folding → KLMA 50229 misfolding in the cytoplasm. KLMA_50229 Misfolding, no gene assigned.
- KLMA 50229 misfolding → KLMA 50229 subunit in the cytoplasm. KLMA_50229 Misfolding, no gene assigned.
- 271 ATP + 271 H2O + KLMA 50229 subunit → 271 H+ + 271 ADP + 271 phosphate + 10 L-glycine + 19 L-serine + 20 L-glutamate + 6 L-glutamine + 13 L-aspartate + 11 L-alanine + 11 L-asparagine + 7 L-arginine + 4 L-threonine + 3 L-cysteine + 8 L-methionine + 18 L-leucine + 12 L-valine + 24 L-isoleucine + 15 L-lysine + 8 L-proline + 6 L-histidine + 4 L-phenylalanine + 11 L-tyrosine in the cytoplasm. r_KLMA_50229_subunit_degradation, no gene assigned.
- KLMA 50232 peptide → KLMA 50232 translocate 1 in the cytoplasm. KLMA_50232_Post_translation_PSTA_sec_RAC_complex, no gene assigned.
- ATP + H2O + KLMA 50232 translocate 1 → H+ + ADP + phosphate + KLMA 50232 translocate 2 in the cytoplasm. KLMA_50232_Post_translation_PSTA_sec_Ssa1_Ydj1_Snl1_complex, no gene assigned.
- KLMA 50232 translocate 2 → KLMA 50232 translocate 3 in the cytoplasm. KLMA_50232_Post_translation_PSTA_sec_SEC61SEC63C_complex, no gene assigned.
- KLMA 50233 peptide → KLMA 50233 translocate 1 in the cytoplasm. KLMA_50233_Post_translation_PSTA_sec_RAC_complex, no gene assigned.
- ATP + H2O + KLMA 50233 translocate 1 → H+ + ADP + phosphate + KLMA 50233 translocate 2 in the cytoplasm. KLMA_50233_Post_translation_PSTA_sec_Ssa1_Ydj1_Snl1_complex, no gene assigned.
- KLMA 50233 translocate 2 → KLMA 50233 translocate 3 in the cytoplasm. KLMA_50233_Post_translation_PSTA_sec_SEC61SEC63C_complex, no gene assigned.
- KLMA 50235 peptide → KLMA 50235 translocate 1 in the cytoplasm. KLMA_50235 signal peptide recognition, no gene assigned.
- KLMA 50235 translocate 1 → KLMA 50235 translocate 2 in the cytoplasm. KLMA_50235 signal peptide recognition, no gene assigned.
- 2 H2O + 2 GTP + KLMA 50235 translocate 2 → H+ + 2 phosphate + 2 GDP + KLMA 50235 translocate 3 in the cytoplasm. Biding of KLMA_50235-SRPC-SRC to the translocator SEC61C SRCPC and SRC dissociation, no gene assigned.
- 2 H2O + 2 GTP + KLMA 50235 translocate 2 → H+ + 2 phosphate + 2 GDP + KLMA 50235 translocate 3 in the cytoplasm. Biding of KLMA_50235-SRPC-SRC to the translocator SEC61C alternative SRCPC and SRC dissociation, no gene assigned.
- KLMA 50241 peptide → KLMA 50241 folding in the cytoplasm. KLMA_50241 folding into c, no gene assigned.
- KLMA 50241 folding → KLMA 50241 misfolding in the cytoplasm. KLMA_50241 Misfolding, no gene assigned.
- KLMA 50241 misfolding → KLMA 50241 subunit in the cytoplasm. KLMA_50241 Misfolding, no gene assigned.
- 292 ATP + 292 H2O + KLMA 50241 subunit → 292 H+ + 292 ADP + 292 phosphate + 9 L-glycine + 21 L-serine + 23 L-glutamate + 8 L-glutamine + 14 L-aspartate + 13 L-alanine + 8 L-asparagine + 18 L-arginine + 11 L-threonine + 2 L-cysteine + 7 L-tryptophan + 3 L-methionine + 14 L-leucine + 12 L-valine + 11 L-isoleucine + 18 L-lysine + 12 L-proline + 3 L-histidine + 15 L-phenylalanine + 4 L-tyrosine in the cytoplasm. r_KLMA_50241_subunit_degradation, no gene assigned.
- KLMA 50250 peptide → KLMA 50250 translocate 1 in the cytoplasm. KLMA_50250 signal peptide recognition, no gene assigned.
- KLMA 50250 translocate 1 → KLMA 50250 translocate 2 in the cytoplasm. KLMA_50250 signal peptide recognition, no gene assigned.
- 2 H2O + 2 GTP + KLMA 50250 translocate 2 → H+ + 2 phosphate + 2 GDP + KLMA 50250 translocate 3 in the cytoplasm. Biding of KLMA_50250-SRPC-SRC to the translocator SEC61C SRCPC and SRC dissociation, no gene assigned.
- 2 H2O + 2 GTP + KLMA 50250 translocate 2 → H+ + 2 phosphate + 2 GDP + KLMA 50250 translocate 3 in the cytoplasm. Biding of KLMA_50250-SRPC-SRC to the translocator SEC61C alternative SRCPC and SRC dissociation, no gene assigned.
- KLMA 50258 peptide → KLMA 50258 folding in the cytoplasm. KLMA_50258 folding into c, no gene assigned.
- KLMA 50258 folding → KLMA 50258 misfolding in the cytoplasm. KLMA_50258 Misfolding, no gene assigned.
- KLMA 50258 misfolding → KLMA 50258 subunit in the cytoplasm. KLMA_50258 Misfolding, no gene assigned.
- 592 ATP + 592 H2O + KLMA 50258 subunit → 592 H+ + 592 ADP + 592 phosphate + 22 L-glycine + 30 L-serine + 39 L-glutamate + 19 L-glutamine + 26 L-aspartate + 25 L-alanine + 19 L-asparagine + 30 L-arginine + 23 L-threonine + 5 L-cysteine + 8 L-tryptophan + 13 L-methionine + 34 L-leucine + 36 L-valine + 35 L-isoleucine + 31 L-lysine + 19 L-proline + 9 L-histidine + 12 L-phenylalanine + 22 L-tyrosine in the cytoplasm. r_KLMA_50258_subunit_degradation, no gene assigned.
- KLMA 50267 peptide → KLMA 50267 translocate 1 in the cytoplasm. KLMA_50267 signal peptide recognition, no gene assigned.
- KLMA 50267 translocate 1 → KLMA 50267 translocate 2 in the cytoplasm. KLMA_50267 signal peptide recognition, no gene assigned.
- 2 H2O + 2 GTP + KLMA 50267 translocate 2 → H+ + 2 phosphate + 2 GDP + KLMA 50267 translocate 3 in the cytoplasm. Biding of KLMA_50267-SRPC-SRC to the translocator SEC61C SRCPC and SRC dissociation, no gene assigned.
- 2 H2O + 2 GTP + KLMA 50267 translocate 2 → H+ + 2 phosphate + 2 GDP + KLMA 50267 translocate 3 in the cytoplasm. Biding of KLMA_50267-SRPC-SRC to the translocator SEC61C alternative SRCPC and SRC dissociation, no gene assigned.
- KLMA 50269 peptide → KLMA 50269 folding in the cytoplasm. KLMA_50269 folding into c, no gene assigned.
- KLMA 50269 folding → KLMA 50269 misfolding in the cytoplasm. KLMA_50269 Misfolding, no gene assigned.
- KLMA 50269 misfolding → KLMA 50269 subunit in the cytoplasm. KLMA_50269 Misfolding, no gene assigned.
- 561 ATP + 561 H2O + KLMA 50269 subunit → 561 H+ + 561 ADP + 561 phosphate + 26 L-glycine + 26 L-serine + 27 L-glutamate + 17 L-glutamine + 40 L-aspartate + 25 L-alanine + 8 L-asparagine + 14 L-arginine + 23 L-threonine + 7 L-cysteine + 3 L-tryptophan + 10 L-methionine + 30 L-leucine + 29 L-valine + 22 L-isoleucine + 49 L-lysine + 21 L-proline + 8 L-histidine + 35 L-phenylalanine + 13 L-tyrosine in the cytoplasm. r_KLMA_50269_subunit_degradation, no gene assigned.
- KLMA 50270 peptide → KLMA 50270 folding in the cytoplasm. KLMA_50270 folding into c, no gene assigned.
- KLMA 50270 folding → KLMA 50270 misfolding in the cytoplasm. KLMA_50270 Misfolding, no gene assigned.
- KLMA 50270 misfolding → KLMA 50270 subunit in the cytoplasm. KLMA_50270 Misfolding, no gene assigned.
- 273 ATP + 273 H2O + KLMA 50270 subunit → 273 H+ + 273 ADP + 273 phosphate + 13 L-glycine + 11 L-serine + 14 L-glutamate + 4 L-glutamine + 19 L-aspartate + 17 L-alanine + 9 L-asparagine + 10 L-arginine + 13 L-threonine + 7 L-cysteine + L-tryptophan + 8 L-methionine + 16 L-leucine + 15 L-valine + 15 L-isoleucine + 12 L-lysine + 8 L-proline + 8 L-histidine + 5 L-phenylalanine + 6 L-tyrosine in the cytoplasm. r_KLMA_50270_subunit_degradation, no gene assigned.
- KLMA 50271 peptide → KLMA 50271 translocate 1 in the cytoplasm. KLMA_50271_Post_translation_PSTA_sec_RAC_complex, no gene assigned.
- ATP + H2O + KLMA 50271 translocate 1 → H+ + ADP + phosphate + KLMA 50271 translocate 2 in the cytoplasm. KLMA_50271_Post_translation_PSTA_sec_Ssa1_Ydj1_Snl1_complex, no gene assigned.
- KLMA 50271 translocate 2 → KLMA 50271 translocate 3 in the cytoplasm. KLMA_50271_Post_translation_PSTA_sec_SEC61SEC63C_complex, no gene assigned.
- KLMA 50278 peptide → KLMA 50278 translocate 1 in the cytoplasm. KLMA_50278_Post_translation_PSTA_sec_RAC_complex, no gene assigned.
- ATP + H2O + KLMA 50278 translocate 1 → H+ + ADP + phosphate + KLMA 50278 translocate 2 in the cytoplasm. KLMA_50278_Post_translation_PSTA_sec_Ssa1_Ydj1_Snl1_complex, no gene assigned.
- KLMA 50278 translocate 2 → KLMA 50278 translocate 3 in the cytoplasm. KLMA_50278_Post_translation_PSTA_sec_SEC61SEC63C_complex, no gene assigned.
- KLMA 50283 peptide → KLMA 50283 folding in the cytoplasm. KLMA_50283 folding into c, no gene assigned.
- KLMA 50283 folding → KLMA 50283 misfolding in the cytoplasm. KLMA_50283 Misfolding, no gene assigned.
- KLMA 50283 misfolding → KLMA 50283 subunit in the cytoplasm. KLMA_50283 Misfolding, no gene assigned.
- 1753 ATP + 1753 H2O + KLMA 50283 subunit → 1753 H+ + 1753 ADP + 1753 phosphate + 104 L-glycine + 110 L-serine + 90 L-glutamate + 55 L-glutamine + 75 L-aspartate + 112 L-alanine + 59 L-asparagine + 53 L-arginine + 71 L-threonine + 19 L-cysteine + 17 L-tryptophan + 36 L-methionine + 127 L-leucine + 99 L-valine + 71 L-isoleucine + 73 L-lysine + 67 L-proline + 26 L-histidine + 59 L-phenylalanine + 27 L-tyrosine in the cytoplasm. r_KLMA_50283_subunit_degradation, no gene assigned.
- KLMA 50284 peptide → KLMA 50284 translocate 1 in the cytoplasm. KLMA_50284 signal peptide recognition, no gene assigned.
- KLMA 50284 translocate 1 → KLMA 50284 translocate 2 in the cytoplasm. KLMA_50284 signal peptide recognition, no gene assigned.
- 2 H2O + 2 GTP + KLMA 50284 translocate 2 → H+ + 2 phosphate + 2 GDP + KLMA 50284 translocate 3 in the cytoplasm. Biding of KLMA_50284-SRPC-SRC to the translocator SEC61C SRCPC and SRC dissociation, no gene assigned.
- 2 H2O + 2 GTP + KLMA 50284 translocate 2 → H+ + 2 phosphate + 2 GDP + KLMA 50284 translocate 3 in the cytoplasm. Biding of KLMA_50284-SRPC-SRC to the translocator SEC61C alternative SRCPC and SRC dissociation, no gene assigned.
- KLMA 50290 peptide → KLMA 50290 translocate 1 in the cytoplasm. KLMA_50290 signal peptide recognition, no gene assigned.
- KLMA 50290 translocate 1 → KLMA 50290 translocate 2 in the cytoplasm. KLMA_50290 signal peptide recognition, no gene assigned.
- 2 H2O + 2 GTP + KLMA 50290 translocate 2 → H+ + 2 phosphate + 2 GDP + KLMA 50290 translocate 3 in the cytoplasm. Biding of KLMA_50290-SRPC-SRC to the translocator SEC61C SRCPC and SRC dissociation, no gene assigned.
- 2 H2O + 2 GTP + KLMA 50290 translocate 2 → H+ + 2 phosphate + 2 GDP + KLMA 50290 translocate 3 in the cytoplasm. Biding of KLMA_50290-SRPC-SRC to the translocator SEC61C alternative SRCPC and SRC dissociation, no gene assigned.
- KLMA 50296 peptide → KLMA 50296 folding in the cytoplasm. KLMA_50296 folding into c, no gene assigned.
- KLMA 50296 folding → KLMA 50296 misfolding in the cytoplasm. KLMA_50296 Misfolding, no gene assigned.
- KLMA 50296 misfolding → KLMA 50296 subunit in the cytoplasm. KLMA_50296 Misfolding, no gene assigned.
- 348 ATP + 348 H2O + KLMA 50296 subunit → 348 H+ + 348 ADP + 348 phosphate + 20 L-glycine + 11 L-serine + 17 L-glutamate + 8 L-glutamine + 16 L-aspartate + 33 L-alanine + 14 L-asparagine + 12 L-arginine + 17 L-threonine + L-cysteine + 3 L-methionine + 21 L-leucine + 20 L-valine + 25 L-isoleucine + 21 L-lysine + 9 L-proline + 2 L-histidine + 7 L-phenylalanine + 12 L-tyrosine in the cytoplasm. r_KLMA_50296_subunit_degradation, no gene assigned.
- KLMA 50304 peptide → KLMA 50304 folding in the cytoplasm. KLMA_50304 folding into c, no gene assigned.
- KLMA 50304 folding → KLMA 50304 misfolding in the cytoplasm. KLMA_50304 Misfolding, no gene assigned.
- KLMA 50304 misfolding → KLMA 50304 subunit in the cytoplasm. KLMA_50304 Misfolding, no gene assigned.
- 2780 ATP + 2780 H2O + KLMA 50304 subunit → 2780 H+ + 2780 ADP + 2780 phosphate + 170 L-glycine + 150 L-serine + 138 L-glutamate + 65 L-glutamine + 140 L-aspartate + 152 L-alanine + 93 L-asparagine + 103 L-arginine + 107 L-threonine + 36 L-cysteine + 25 L-tryptophan + 47 L-methionine + 200 L-leucine + 150 L-valine + 136 L-isoleucine + 152 L-lysine + 92 L-proline + 46 L-histidine + 77 L-phenylalanine + 61 L-tyrosine in the cytoplasm. r_KLMA_50304_subunit_degradation, no gene assigned.
- KLMA 50315 peptide → KLMA 50315 folding in the cytoplasm. KLMA_50315 folding into c, no gene assigned.
- KLMA 50315 folding → KLMA 50315 misfolding in the cytoplasm. KLMA_50315 Misfolding, no gene assigned.
- KLMA 50315 misfolding → KLMA 50315 subunit in the cytoplasm. KLMA_50315 Misfolding, no gene assigned.
- 499 ATP + 499 H2O + KLMA 50315 subunit → 499 H+ + 499 ADP + 499 phosphate + 44 L-glycine + 21 L-serine + 20 L-glutamate + 11 L-glutamine + 24 L-aspartate + 34 L-alanine + 9 L-asparagine + 10 L-arginine + 31 L-threonine + 13 L-cysteine + 3 L-tryptophan + 7 L-methionine + 24 L-leucine + 44 L-valine + 16 L-isoleucine + 29 L-lysine + 12 L-proline + 11 L-histidine + 16 L-phenylalanine + 6 L-tyrosine in the cytoplasm. r_KLMA_50315_subunit_degradation, no gene assigned.
- KLMA 50317 peptide → KLMA 50317 folding in the cytoplasm. KLMA_50317 folding into c, no gene assigned.
- KLMA 50317 folding → KLMA 50317 misfolding in the cytoplasm. KLMA_50317 Misfolding, no gene assigned.
- KLMA 50317 misfolding → KLMA 50317 subunit in the cytoplasm. KLMA_50317 Misfolding, no gene assigned.
- 275 ATP + 275 H2O + KLMA 50317 subunit → 275 H+ + 275 ADP + 275 phosphate + 13 L-glycine + 11 L-serine + 31 L-glutamate + 8 L-glutamine + 27 L-aspartate + 10 L-alanine + 7 L-asparagine + 13 L-arginine + 6 L-threonine + 5 L-cysteine + 3 L-tryptophan + 4 L-methionine + 19 L-leucine + 14 L-valine + 12 L-isoleucine + 11 L-lysine + 4 L-proline + 4 L-histidine + 3 L-phenylalanine + 8 L-tyrosine in the cytoplasm. r_KLMA_50317_subunit_degradation, no gene assigned.
- KLMA 50327 peptide → KLMA 50327 translocate 1 in the cytoplasm. KLMA_50327 signal peptide recognition, no gene assigned.
- KLMA 50327 translocate 1 → KLMA 50327 translocate 2 in the cytoplasm. KLMA_50327 signal peptide recognition, no gene assigned.
- 2 H2O + 2 GTP + KLMA 50327 translocate 2 → H+ + 2 phosphate + 2 GDP + KLMA 50327 translocate 3 in the cytoplasm. Biding of KLMA_50327-SRPC-SRC to the translocator SEC61C SRCPC and SRC dissociation, no gene assigned.
- 2 H2O + 2 GTP + KLMA 50327 translocate 2 → H+ + 2 phosphate + 2 GDP + KLMA 50327 translocate 3 in the cytoplasm. Biding of KLMA_50327-SRPC-SRC to the translocator SEC61C alternative SRCPC and SRC dissociation, no gene assigned.
- KLMA 50328 peptide → KLMA 50328 folding in the cytoplasm. KLMA_50328 folding into c, no gene assigned.
- KLMA 50328 folding → KLMA 50328 misfolding in the cytoplasm. KLMA_50328 Misfolding, no gene assigned.
- KLMA 50328 misfolding → KLMA 50328 subunit in the cytoplasm. KLMA_50328 Misfolding, no gene assigned.
- 751 ATP + 751 H2O + KLMA 50328 subunit → 751 H+ + 751 ADP + 751 phosphate + 41 L-glycine + 41 L-serine + 38 L-glutamate + 19 L-glutamine + 36 L-aspartate + 40 L-alanine + 26 L-asparagine + 17 L-arginine + 35 L-threonine + 4 L-cysteine + 7 L-tryptophan + 13 L-methionine + 54 L-leucine + 36 L-valine + 40 L-isoleucine + 39 L-lysine + 33 L-proline + 12 L-histidine + 22 L-phenylalanine + 26 L-tyrosine in the cytoplasm. r_KLMA_50328_subunit_degradation, no gene assigned.
- KLMA 50332 peptide → KLMA 50332 translocate 1 in the cytoplasm. KLMA_50332_Post_translation_PSTA_sec_RAC_complex, no gene assigned.
- ATP + H2O + KLMA 50332 translocate 1 → H+ + ADP + phosphate + KLMA 50332 translocate 2 in the cytoplasm. KLMA_50332_Post_translation_PSTA_sec_Ssa1_Ydj1_Snl1_complex, no gene assigned.
- KLMA 50332 translocate 2 → KLMA 50332 translocate 3 in the cytoplasm. KLMA_50332_Post_translation_PSTA_sec_SEC61SEC63C_complex, no gene assigned.
- KLMA 50345 peptide → KLMA 50345 folding in the cytoplasm. KLMA_50345 folding into c, no gene assigned.
- KLMA 50345 folding → KLMA 50345 misfolding in the cytoplasm. KLMA_50345 Misfolding, no gene assigned.
- KLMA 50345 misfolding → KLMA 50345 subunit in the cytoplasm. KLMA_50345 Misfolding, no gene assigned.
- 488 ATP + 488 H2O + KLMA 50345 subunit → 488 H+ + 488 ADP + 488 phosphate + 32 L-glycine + 30 L-serine + 27 L-glutamate + 14 L-glutamine + 16 L-aspartate + 24 L-alanine + 18 L-asparagine + 15 L-arginine + 20 L-threonine + 8 L-cysteine + L-tryptophan + 7 L-methionine + 35 L-leucine + 27 L-valine + 31 L-isoleucine + 19 L-lysine + 21 L-proline + 6 L-histidine + 10 L-phenylalanine + 16 L-tyrosine in the cytoplasm. r_KLMA_50345_subunit_degradation, no gene assigned.
- KLMA 50347 peptide → KLMA 50347 folding in the cytoplasm. KLMA_50347 folding into c, no gene assigned.
- KLMA 50347 folding → KLMA 50347 misfolding in the cytoplasm. KLMA_50347 Misfolding, no gene assigned.
- KLMA 50347 misfolding → KLMA 50347 subunit in the cytoplasm. KLMA_50347 Misfolding, no gene assigned.
- 926 ATP + 926 H2O + KLMA 50347 subunit → 926 H+ + 926 ADP + 926 phosphate + 47 L-glycine + 42 L-serine + 46 L-glutamate + 26 L-glutamine + 43 L-aspartate + 48 L-alanine + 27 L-asparagine + 46 L-arginine + 39 L-threonine + 18 L-cysteine + 10 L-tryptophan + 21 L-methionine + 72 L-leucine + 45 L-valine + 47 L-isoleucine + 33 L-lysine + 32 L-proline + 14 L-histidine + 33 L-phenylalanine + 25 L-tyrosine in the cytoplasm. r_KLMA_50347_subunit_degradation, no gene assigned.
- KLMA 50349 peptide → KLMA 50349 folding in the cytoplasm. KLMA_50349 folding into c, no gene assigned.
- KLMA 50349 folding → KLMA 50349 misfolding in the cytoplasm. KLMA_50349 Misfolding, no gene assigned.
- KLMA 50349 misfolding → KLMA 50349 subunit in the cytoplasm. KLMA_50349 Misfolding, no gene assigned.
- 1146 ATP + 1146 H2O + KLMA 50349 subunit → 1146 H+ + 1146 ADP + 1146 phosphate + 37 L-glycine + 76 L-serine + 76 L-glutamate + 33 L-glutamine + 49 L-aspartate + 54 L-alanine + 40 L-asparagine + 25 L-arginine + 55 L-threonine + 9 L-cysteine + 12 L-tryptophan + 21 L-methionine + 96 L-leucine + 58 L-valine + 47 L-isoleucine + 67 L-lysine + 30 L-proline + 15 L-histidine + 52 L-phenylalanine + 31 L-tyrosine in the cytoplasm. r_KLMA_50349_subunit_degradation, no gene assigned.
- KLMA 50360 peptide → KLMA 50360 translocate 1 in the cytoplasm. KLMA_50360_Post_translation_PSTA_sec_RAC_complex, no gene assigned.
- ATP + H2O + KLMA 50360 translocate 1 → H+ + ADP + phosphate + KLMA 50360 translocate 2 in the cytoplasm. KLMA_50360_Post_translation_PSTA_sec_Ssa1_Ydj1_Snl1_complex, no gene assigned.
- KLMA 50360 translocate 2 → KLMA 50360 translocate 3 in the cytoplasm. KLMA_50360_Post_translation_PSTA_sec_SEC61SEC63C_complex, no gene assigned.
- KLMA 50361 peptide → KLMA 50361 translocate 1 in the cytoplasm. KLMA_50361_Post_translation_PSTA_sec_RAC_complex, no gene assigned.
- ATP + H2O + KLMA 50361 translocate 1 → H+ + ADP + phosphate + KLMA 50361 translocate 2 in the cytoplasm. KLMA_50361_Post_translation_PSTA_sec_Ssa1_Ydj1_Snl1_complex, no gene assigned.
- KLMA 50361 translocate 2 → KLMA 50361 translocate 3 in the cytoplasm. KLMA_50361_Post_translation_PSTA_sec_SEC61SEC63C_complex, no gene assigned.
- KLMA 50362 peptide → KLMA 50362 translocate 1 in the cytoplasm. KLMA_50362 signal peptide recognition, no gene assigned.
- KLMA 50362 translocate 1 → KLMA 50362 translocate 2 in the cytoplasm. KLMA_50362 signal peptide recognition, no gene assigned.
- 2 H2O + 2 GTP + KLMA 50362 translocate 2 → H+ + 2 phosphate + 2 GDP + KLMA 50362 translocate 3 in the cytoplasm. Biding of KLMA_50362-SRPC-SRC to the translocator SEC61C SRCPC and SRC dissociation, no gene assigned.
- 2 H2O + 2 GTP + KLMA 50362 translocate 2 → H+ + 2 phosphate + 2 GDP + KLMA 50362 translocate 3 in the cytoplasm. Biding of KLMA_50362-SRPC-SRC to the translocator SEC61C alternative SRCPC and SRC dissociation, no gene assigned.
- KLMA 50363 peptide → KLMA 50363 translocate 1 in the cytoplasm. KLMA_50363_Post_translation_PSTA_sec_RAC_complex, no gene assigned.
- ATP + H2O + KLMA 50363 translocate 1 → H+ + ADP + phosphate + KLMA 50363 translocate 2 in the cytoplasm. KLMA_50363_Post_translation_PSTA_sec_Ssa1_Ydj1_Snl1_complex, no gene assigned.
- KLMA 50363 translocate 2 → KLMA 50363 translocate 3 in the cytoplasm. KLMA_50363_Post_translation_PSTA_sec_SEC61SEC63C_complex, no gene assigned.
- KLMA 50364 peptide → KLMA 50364 translocate 1 in the cytoplasm. KLMA_50364_Post_translation_PSTA_sec_RAC_complex, no gene assigned.
- ATP + H2O + KLMA 50364 translocate 1 → H+ + ADP + phosphate + KLMA 50364 translocate 2 in the cytoplasm. KLMA_50364_Post_translation_PSTA_sec_Ssa1_Ydj1_Snl1_complex, no gene assigned.
- KLMA 50364 translocate 2 → KLMA 50364 translocate 3 in the cytoplasm. KLMA_50364_Post_translation_PSTA_sec_SEC61SEC63C_complex, no gene assigned.
- KLMA 50368 peptide → KLMA 50368 translocate 1 in the cytoplasm. KLMA_50368 signal peptide recognition, no gene assigned.
- KLMA 50368 translocate 1 → KLMA 50368 translocate 2 in the cytoplasm. KLMA_50368 signal peptide recognition, no gene assigned.
- 2 H2O + 2 GTP + KLMA 50368 translocate 2 → H+ + 2 phosphate + 2 GDP + KLMA 50368 translocate 3 in the cytoplasm. Biding of KLMA_50368-SRPC-SRC to the translocator SEC61C SRCPC and SRC dissociation, no gene assigned.
- 2 H2O + 2 GTP + KLMA 50368 translocate 2 → H+ + 2 phosphate + 2 GDP + KLMA 50368 translocate 3 in the cytoplasm. Biding of KLMA_50368-SRPC-SRC to the translocator SEC61C alternative SRCPC and SRC dissociation, no gene assigned.
- KLMA 50381 peptide → KLMA 50381 translocate 1 in the cytoplasm. KLMA_50381 signal peptide recognition, no gene assigned.
- KLMA 50381 translocate 1 → KLMA 50381 translocate 2 in the cytoplasm. KLMA_50381 signal peptide recognition, no gene assigned.
- 2 H2O + 2 GTP + KLMA 50381 translocate 2 → H+ + 2 phosphate + 2 GDP + KLMA 50381 translocate 3 in the cytoplasm. Biding of KLMA_50381-SRPC-SRC to the translocator SEC61C SRCPC and SRC dissociation, no gene assigned.
- 2 H2O + 2 GTP + KLMA 50381 translocate 2 → H+ + 2 phosphate + 2 GDP + KLMA 50381 translocate 3 in the cytoplasm. Biding of KLMA_50381-SRPC-SRC to the translocator SEC61C alternative SRCPC and SRC dissociation, no gene assigned.
- KLMA 50384 peptide → KLMA 50384 folding in the cytoplasm. KLMA_50384 folding into c, no gene assigned.
- KLMA 50384 folding → KLMA 50384 misfolding in the cytoplasm. KLMA_50384 Misfolding, no gene assigned.
- KLMA 50384 misfolding → KLMA 50384 subunit in the cytoplasm. KLMA_50384 Misfolding, no gene assigned.
- 561 ATP + 561 H2O + KLMA 50384 subunit → 561 H+ + 561 ADP + 561 phosphate + 29 L-glycine + 26 L-serine + 36 L-glutamate + 10 L-glutamine + 31 L-aspartate + 35 L-alanine + 20 L-asparagine + 12 L-arginine + 17 L-threonine + 4 L-cysteine + 2 L-tryptophan + 9 L-methionine + 35 L-leucine + 27 L-valine + 27 L-isoleucine + 34 L-lysine + 26 L-proline + 13 L-histidine + 29 L-phenylalanine + 11 L-tyrosine in the cytoplasm. r_KLMA_50384_subunit_degradation, no gene assigned.
- KLMA 50389 peptide → KLMA 50389 folding in the cytoplasm. KLMA_50389 folding into c, no gene assigned.
- KLMA 50389 folding → KLMA 50389 misfolding in the cytoplasm. KLMA_50389 Misfolding, no gene assigned.
- KLMA 50389 misfolding → KLMA 50389 subunit in the cytoplasm. KLMA_50389 Misfolding, no gene assigned.